Reactions with no subsystem in an organism or community that the file does not name (part 2 of 3)
Subsystem of model_An gapfilled from CarveMe reactions (pramotec/GSMN_chlamy), a genome-scale metabolic model of an organism or community that the file does not name. It holds 442 reactions.

50. aspartate---tRNA ligase (ASPTL)
   L-Aspartate + ATP + tRNA(Asp) => AMP + L-Aspartyl-tRNA(Asp) + H+ + Diphosphate  (cytosol)

51. Aspartate-tRNA aminoacylhydrolase (ASPTAH)
   L-Aspartyl-tRNA(Asp) + H2O => L-Aspartate + tRNA(Asp)  (cytosol)

52. L-arogenate:2-oxaloacetate aminotransferase (AROAT2)
   L-Aspartate + Prephenate => L-Arogenate + H+ + Oxaloacetate  (cytosol)

53. L-arogenate hydro-lyase (decarboxylating; L-phenylalanine-forming) (AROHL)
   L-Arogenate + 2 H+ => CO2 + H2O + L-Phenylalanine  (cytosol)

54. phenylalanine---tRNA ligase (PHETL)
   ATP + L-Phenylalanine + tRNA(Phe) => AMP + H+ + L-Phenylalanyl-tRNA(Phe) + Diphosphate  (cytosol)

55. Biomass (mixotrophic) updated (Biomass_Chlamy_mixo)
   0.037062 Acetate [cytosol] + 3.9542e-06 alpha-Carotene [chloroplast] + 0.27926 L-Alanyl-tRNA(Ala) [cytosol] + 7.9084e-07 Antheraxanthin [thylakoid Lumen] + 0.52414 L-Arabinose [cytosol] + 0.093656 L-Arginyl-tRNA(Arg) [cytosol] + 0.069538 L-Asparaginyl-tRNA(Asn) [cytosol] + 0.069538 L-Aspartyl-tRNA(Asp) [cytosol] + 0.001185 2'-O-all-cis-5,9,12,15-octadecatetraenoyl-sulfoquinovosyldiacylglycerol (2'-18:4(5,9,12,15)/18:1(11Z)/16:0) [cytosol] + 0.001185 2'-O-all-cis-5,9,12,15-octadecatetraenoyl-sulfoquinovosyldiacylglycerol (2'-18:4(5,9,12,15)/18:1(9Z)/16:0) [cytosol] + 0.0011872 2'-O-all-cis-5,9,12,15-octadecatetraenoyl-sulfoquinovosyldiacylglycerol (2'-18:4(5,9,12,15)/18:2(9Z,12Z)/16:0) [cytosol] + 0.0011894 2'-O-all-cis-5,9,12,15-octadecatetraenoyl-sulfoquinovosyldiacylglycerol (2'-18:4(5,9,12,15)/18:3(9Z,12Z,15Z)/16:0) [cytosol] + 0.0011828 2'-O-all-cis-5,9,12-octadecatrienoyl-sulfoquinovosyldiacylglycerol (2'-18:3(5,9,12)/18:1(11Z)/16:0) [cytosol] + 0.0011828 2'-O-all-cis-5,9,12-octadecatrienoyl-sulfoquinovosyldiacylglycerol (2'-18:3(5,9,12)/18:1(9Z)/16:0) [cytosol] + 0.001185 2'-O-all-cis-5,9,12-octadecatrienoyl-sulfoquinovosyldiacylglycerol (2'-18:3(5,9,12)/18:2(9Z,12Z)/16:0) [cytosol] + 0.0011872 2'-O-all-cis-5,9,12-octadecatrienoyl-sulfoquinovosyldiacylglycerol (2'-18:3(5,9,12)/18:3(9Z,12Z,15Z)/16:0) [cytosol] + 92.4316 ATP [cytosol] + 2e-06 Biotin [cytosol] + 0.025263 Butyrate (n-C4:0) [cytosol] + 1.1072e-05 beta-Carotene [thylakoid Lumen] + 0.0078428 Chlorophyll a [thylakoid Lumen] + 0.014341 Chlorophyll b [thylakoid Lumen] + 0.10421 CTP [cytosol] + 0.012243 L-Cysteinyl-tRNA(Cys) [cytosol] + 0.0021797 dATP [cytosol] + 0.003875 dCTP [cytosol] + 0.0017281 Digalactosyldiacylglycerol (1-(9Z)-octadecenoyl,2-hexadecanoyl, 18:1(9Z)/16:0) [chloroplast] + 0.00029975 Digalactosyldiacylglycerol (1-(9Z)-octadecenoyl,2-(7Z)-hexadecenoyl, 18:1(9Z)/16:1(7Z)) [chloroplast] + 0.00029975 Digalactosyldiacylglycerol (1-(9Z)-octadecenoyl,2-(9Z)-hexadecenoyl, 18:1(9Z)/16:1(9Z)) [chloroplast] + 0.00040055 Digalactosyldiacylglycerol (1-(9Z)-octadecenoyl,2-(7Z,10Z)-hexadecadienoyl, 18:1(9Z)/16:2(7Z,10Z)) [chloroplast] + 0.00020072 Digalactosyldiacylglycerol (1-(9Z)-octadecenoyl,2-(4Z,7Z,10Z)-hexadecatrienoyl, 18:1(9Z)/16:3(4Z,7Z,10Z)) [chloroplast] + 0.00020072 Digalactosyldiacylglycerol (1-(9Z)-octadecenoyl,2-(7Z,10Z,13Z)-hexadecatrienoyl, 18:1(9Z)/16:3(7Z,10Z,13Z)) [chloroplast] + 0.0033305 Digalactosyldiacylglycerol (1-(9Z,12Z)-octadecadienoyl,2-hexadecanoyl, 18:2(9Z,12Z)/16:0) [chloroplast] + 0.00030041 Digalactosyldiacylglycerol (1-(9Z,12Z)-octadecadienoyl,2-(7Z)-hexadecenoyl, 18:2(9Z,12Z)/16:1(7Z)) [chloroplast] + 0.00030041 Digalactosyldiacylglycerol (1-(9Z,12Z)-octadecadienoyl,2-(9Z)-hexadecenoyl, 18:2(9Z,12Z)/16:1(9Z)) [chloroplast] + 0.00053524 Digalactosyldiacylglycerol (1-(9Z,12Z)-octadecadienoyl,2-(7Z,10Z)-hexadecadienoyl, 18:2(9Z,12Z)/16:2(7Z,10Z)) [chloroplast] + 0.00026821 Digalactosyldiacylglycerol (1-(9Z,12Z)-octadecadienoyl,2-(4Z,7Z,10Z)-hexadecatrienoyl, 18:2(9Z,12Z)/16:3(4Z,7Z,10Z)) [chloroplast] + 0.00026821 Digalactosyldiacylglycerol (1-(9Z,12Z)-octadecadienoyl,2-(7Z,10Z,13Z)-hexadecatrienoyl, 18:2(9Z,12Z)/16:3(7Z,10Z,13Z)) [chloroplast] + 0.0024033 Digalactosyldiacylglycerol (1-(9Z,12Z,15Z)-octadecatrienoyl,2-hexadecanoyl, 18:3(9Z,12Z,15Z)/16:0) [chloroplast] + 0.00053643 Digalactosyldiacylglycerol (1-(9Z,12Z,15Z)-octadecatrienoyl,2-(7Z,10Z)-hexadecadienoyl, 18:3(9Z,12Z,15Z)/16:2(7Z,10Z)) [chloroplast] + 0.00073922 Digalactosyldiacylglycerol (1-(9Z,12Z,15Z)-octadecatrienoyl,2-(4Z,7Z,10Z)-hexadecatrienoyl, 18:3(9Z,12Z,15Z)/16:3(4Z,7Z,10Z)) [chloroplast] + 0.00073922 Digalactosyldiacylglycerol (1-(9Z,12Z,15Z)-octadecatrienoyl,2-(7Z,10Z,13Z)-hexadecatrienoyl, 18:3(9Z,12Z,15Z)/16:3(7Z,10Z,13Z)) [chloroplast] + 0.00026941 Digalactosyldiacylglycerol (1-(9Z,12Z,15Z)-octadecatrienoyl,2-(4Z,7Z,10Z,13Z)-hexadecatetraenoyl, 18:3(9Z,12Z,15Z)/16:4(4Z,7Z,10Z,13Z)) [chloroplast] + 0.003875 dGTP [cytosol] + 7.6956e-05 diacylglyceryl-N,N,N-trimethylhomoserine (16:0/18:1(11Z)) [cytosol] + 7.6956e-05 diacylglyceryl-N,N,N-trimethylhomoserine (16:0/18:1(9Z)) [cytosol] + 0.0011112 diacylglyceryl-N,N,N-trimethylhomoserine (16:0/18:2(9Z,12Z)) [cytosol] + 0.0038999 diacylglyceryl-N,N,N-trimethylhomoserine (16:0/18:3(5Z,9Z,12Z)) [cytosol] + 0.002095 diacylglyceryl-N,N,N-trimethylhomoserine (16:0/18:4(5Z,9Z,12Z,15Z)) [cytosol] + 7.4335e-05 diacylglyceryl-N,N,N-trimethylhomoserine (18:1(11Z)/18:1(11Z)) [cytosol] + 7.4335e-05 diacylglyceryl-N,N,N-trimethylhomoserine (18:1(11Z)/18:1(9Z)) [cytosol] + 0.00020123 diacylglyceryl-N,N,N-trimethylhomoserine (18:1(11Z)/18:2(9Z,12Z)) [cytosol] + 0.00040353 diacylglyceryl-N,N,N-trimethylhomoserine (18:1(11Z)/18:3(5Z,9Z,12Z)) [cytosol] + 0.00026974 diacylglyceryl-N,N,N-trimethylhomoserine (18:1(11Z)/18:4(5Z,9Z,12Z,15Z)) [cytosol] + 7.4335e-05 diacylglyceryl-N,N,N-trimethylhomoserine (18:1(9Z)/18:1(11Z)) [cytosol] + 7.4335e-05 diacylglyceryl-N,N,N-trimethylhomoserine (18:1(9Z)/18:1(9Z)) [cytosol] + 0.00020123 diacylglyceryl-N,N,N-trimethylhomoserine (18:1(9Z)/18:2(9Z,12Z)) [cytosol] + 0.00040353 diacylglyceryl-N,N,N-trimethylhomoserine (18:1(9Z)/18:3(5Z,9Z,12Z)) [cytosol] + 0.00026974 diacylglyceryl-N,N,N-trimethylhomoserine (18:1(9Z)/18:4(5Z,9Z,12Z,15Z)) [cytosol] + 7.4531e-05 diacylglyceryl-N,N,N-trimethylhomoserine (18:2(9Z,12Z)/18:1(11Z)) [cytosol] + 7.4531e-05 diacylglyceryl-N,N,N-trimethylhomoserine (18:2(9Z,12Z)/18:1(9Z)) [cytosol] + 0.00040353 diacylglyceryl-N,N,N-trimethylhomoserine (18:2(9Z,12Z)/18:2(9Z,12Z)) [cytosol] + 0.0016184 diacylglyceryl-N,N,N-trimethylhomoserine (18:2(9Z,12Z)/18:3(5Z,9Z,12Z)) [cytosol] + 7.5126e-05 diacylglyceryl-N,N,N-trimethylhomoserine (18:2(9Z,12Z)/18:4(5Z,9Z,12Z,15Z)) [cytosol] + 0.00033628 diacylglyceryl-N,N,N-trimethylhomoserine (18:3(9Z,12Z,15Z)/18:1(11Z)) [cytosol] + 0.00033628 diacylglyceryl-N,N,N-trimethylhomoserine (18:3(9Z,12Z,15Z)/18:1(9Z)) [cytosol] + 0.0010818 diacylglyceryl-N,N,N-trimethylhomoserine (18:3(9Z,12Z,15Z)/18:3(5Z,9Z,12Z)) [cytosol] + 0.00040677 diacylglyceryl-N,N,N-trimethylhomoserine (18:3(9Z,12Z,15Z)/18:4(5Z,9Z,12Z,15Z)) [cytosol] + 0.0021797 dTTP [cytosol] + 0.000223 FAD [cytosol] + 0.697 D-Galactose [cytosol] + 0.09182 L-Glutaminyl-tRNA(Gln) [cytosol] + 0.09182 L-Glutamyl-tRNA(Glu) [cytosol] + 0.012084 Glycerol [cytosol] + 0.11386 Glycyl-tRNA(Gly) [cytosol] + 5.9e-05 Reduced glutathione [cytosol] + 0.10421 GTP [cytosol] + 92.4 H2O [cytosol] + 0.012732 L-Histidyl-tRNA(His) [cytosol] + 0.037952 L-Isoleucyl-tRNA(Ile) [cytosol] + 0.093044 L-Leucyl-tRNA(Leu) [cytosol] + 5.1405e-06 Loroxanthin [thylakoid Lumen] + 9.8855e-06 Lutein [thylakoid Lumen] + 0.030607 L-Lysine-tRNA (Lys) [cytosol] + 0.32836 D-Mannose [cytosol] + 0.012732 L-Methionyl-tRNA (Met) [cytosol] + 0.00020049 Monogalactosyldiacylglycerol (1-(9Z,12Z)-octadecadienoyl,2-hexadecanoyl, 18:2(9Z,12Z)/16:0) [chloroplast] + 0.00020103 Monogalactosyldiacylglycerol (1-(9Z,12Z)-octadecadienoyl,2-(7Z)-hexadecenoyl, 18:2(9Z,12Z)/16:1(7Z)) [chloroplast] + 0.00020103 Monogalactosyldiacylglycerol (1-(9Z,12Z)-octadecadienoyl,2-(9Z)-hexadecenoyl, 18:2(9Z,12Z)/16:1(9Z)) [chloroplast] + 0.00040314 Monogalactosyldiacylglycerol (1-(9Z,12Z)-octadecadienoyl,2-(7Z,10Z)-hexadecadienoyl, 18:2(9Z,12Z)/16:2(7Z,10Z)) [chloroplast] + 0.00040422 Monogalactosyldiacylglycerol (1-(9Z,12Z)-octadecadienoyl,2-(4Z,7Z,10Z)-hexadecatrienoyl, 18:2(9Z,12Z)/16:3(4Z,7Z,10Z)) [chloroplast] + 0.00040422 Monogalactosyldiacylglycerol (1-(9Z,12Z)-octadecadienoyl,2-(7Z,10Z,13Z)-hexadecatrienoyl, 18:2(9Z,12Z)/16:3(7Z,10Z,13Z)) [chloroplast] + 0.0032425 Monogalactosyldiacylglycerol (1-(9Z,12Z)-octadecadienoyl,2-(4Z,7Z,10Z,13Z)-hexadecatetraenoyl, 18:2(9Z,12Z)/16:4(4Z,7Z,10Z,13Z)) [chloroplast] + 0.00020103 Monogalactosyldiacylglycerol (1-(9Z,12Z,15Z)-octadecatrienoyl,2-hexadecanoyl, 18:3(9Z,12Z,15Z)/16:0) [chloroplast] + 0.00040423 Monogalactosyldiacylglycerol (1-(9Z,12Z,15Z)-octadecatrienoyl,2-(7Z,10Z)-hexadecadienoyl, 18:3(9Z,12Z,15Z)/16:2(7Z,10Z)) [chloroplast] + 0.0032425 Monogalactosyldiacylglycerol (1-(9Z,12Z,15Z)-octadecatrienoyl,2-(4Z,7Z,10Z)-hexadecatrienoyl, 18:3(9Z,12Z,15Z)/16:3(4Z,7Z,10Z)) [chloroplast] + 0.0032425 Monogalactosyldiacylglycerol (1-(9Z,12Z,15Z)-octadecatrienoyl,2-(7Z,10Z,13Z)-hexadecatrienoyl, 18:3(9Z,12Z,15Z)/16:3(7Z,10Z,13Z)) [chloroplast] + 0.028449 Monogalactosyldiacylglycerol (1-(9Z,12Z,15Z)-octadecatrienoyl,2-(4Z,7Z,10Z,13Z)-hexadecatetraenoyl, 18:3(9Z,12Z,15Z)/16:4(4Z,7Z,10Z,13Z)) [chloroplast] + 0.001787 NAD+ [cytosol] + 4.5e-05 NADH [cytosol] + 0.000112 NADP+ [cytosol] + 0.000335 NADPH [cytosol] + 4.3496e-06 Neoxanthin [thylakoid Lumen] + 0.0019194 1-Phosphatidyl-D-myo-inositol (1-(11Z)-octadecenoyl,2-hexadecanoyl, 18:1(11Z)/16:0) [cytosol] + 0.00025839 1-Phosphatidyl-D-myo-inositol (1-(9Z)-octadecenoyl,2-hexadecanoyl, 18:1(9Z)/16:0) [cytosol] + 0.0023457 phosphatidylethanolamine (18:0/18:3(5Z,9Z,12Z)) [cytosol] + 0.00065336 phosphatidylethanolamine (18:0/18:4(5Z,9Z,12Z,15Z)) [cytosol] + 0.0031073 phosphatidylethanolamine (18:1(11Z)/18:3(5Z,9Z,12Z)) [cytosol] + 0.00012718 phosphatidylethanolamine (18:1(11Z)/18:4(5Z,9Z,12Z,15Z)) [cytosol] + 9.4162e-05 phosphatidylethanolamine (18:1(9Z)/18:3(5Z,9Z,12Z)) [cytosol] + 3.8538e-06 phosphatidylethanolamine (18:1(9Z)/18:4(5Z,9Z,12Z,15Z)) [cytosol] + 0.00019654 phosphatidylethanolamine (18:2(9Z,12Z)/18:3(5Z,9Z,12Z)) [cytosol] + 0.00061111 Phosphatidylglycerol (1-(11Z)-octadecenoyl,2-hexadecanoyl, 18:1(11Z)/16:0) [chloroplast] + 0.00044936 Phosphatidylglycerol (1-(11Z)-octadecenoyl,2-(3E)-hexadecenoyl, 18:1(11Z)/16:1(3E)) [chloroplast] + 0.00061111 Phosphatidylglycerol (1-(9Z)-octadecenoyl,2-hexadecanoyl, 18:1(9Z)/16:0) [chloroplast] + 0.00044936 Phosphatidylglycerol (1-(9Z)-octadecenoyl,2-(3E)-hexadecenoyl, 18:1(9Z)/16:1(3E)) [chloroplast] + 0.00073531 Phosphatidylglycerol (1-(9Z,12Z)-octadecadienoyl,2-hexadecanoyl, 18:2(9Z,12Z)/16:0) [chloroplast] + 0.0033588 Phosphatidylglycerol (1-(9Z,12Z)-octadecadienoyl,2-(3E)-hexadecenoyl, 18:2(9Z,12Z)/16:1(3E)) [chloroplast] + 0.0007373 Phosphatidylglycerol (1-(9Z,12Z,15Z)-octadecatrienoyl,2-hexadecanoyl, 18:3(9Z,12Z,15Z)/16:0) [chloroplast] + 0.0012322 Phosphatidylglycerol (1-(9Z,12Z,15Z)-octadecatrienoyl,2-(3E)-hexadecenoyl, 18:3(9Z,12Z,15Z)/16:1(3E)) [chloroplast] + 0.040034 L-Phenylalanyl-tRNA(Phe) [cytosol] + 0.030046 Propionate (n-C3:0) [cytosol] + 0.051909 L-Prolyl-tRNA(Pro) [cytosol] + 1.0378e-06 Rhodopsin [eyespot] + 0.020813 L-Seryl-tRNA(Ser) [cytosol] + 0.0024454 Sulfoquinovosyldiacylglycerol (dihexadecanoyl, n-C16:0) [chloroplast] + 0.00048321 Sulfoquinovosyldiacylglycerol (1-(11Z)-octadecenoyl,2-hexadecanoyl, 18:1(11Z)/16:0) [chloroplast] + 0.00048321 Sulfoquinovosyldiacylglycerol (1-(9Z)-octadecenoyl,2-hexadecanoyl, 18:1(9Z)/16:0) [chloroplast] + 0.0007266 Sulfoquinovosyldiacylglycerol (1-(9Z,12Z)-octadecadienoyl,2-hexadecanoyl, 18:2(9Z,12Z)/16:0) [chloroplast] + 0.00077696 Sulfoquinovosyldiacylglycerol (1-(9Z,12Z,15Z)-octadecatrienoyl,2-hexadecanoyl, 18:3(9Z,12Z,15Z)/16:0) [chloroplast] + 0.0064079 starch n=300 repeat units (80 repeat units amylose, 220 repeat units amylopectin, corresponds to maize starch) [chloroplast] + 0.0013286 Triacylglycerol (16:0/18:1(11Z)/16:0) [cytosol] + 0.0012854 Triacylglycerol (16:0/18:1(11Z)/18:0) [cytosol] + 0.0012884 Triacylglycerol (16:0/18:1(11Z)/18:1(11Z)) [cytosol] + 0.0012884 Triacylglycerol (16:0/18:1(11Z)/18:1(9Z)) [cytosol] + 0.0012945 Triacylglycerol (16:0/18:1(11Z)/18:3(5Z,9Z,12Z)) [cytosol] + 0.0012975 Triacylglycerol (16:0/18:1(11Z)/18:4(5Z,9Z,12Z,15Z)) [cytosol] + 0.0013286 Triacylglycerol (16:0/18:1(9Z)/16:0) [cytosol] + 0.0012854 Triacylglycerol (16:0/18:1(9Z)/18:0) [cytosol] + 0.0012884 Triacylglycerol (16:0/18:1(9Z)/18:1(11Z)) [cytosol] + 0.0012884 Triacylglycerol (16:0/18:1(9Z)/18:1(9Z)) [cytosol] + 0.0012945 Triacylglycerol (16:0/18:1(9Z)/18:3(5Z,9Z,12Z)) [cytosol] + 0.0012975 Triacylglycerol (16:0/18:1(9Z)/18:4(5Z,9Z,12Z,15Z)) [cytosol] + 0.0012854 Triacylglycerol (18:0/18:1(9Z)/16:0) [cytosol] + 0.0012448 Triacylglycerol (18:0/18:1(9Z)/18:0) [cytosol] + 0.0012477 Triacylglycerol (18:0/18:1(9Z)/18:1(11Z)) [cytosol] + 0.0012477 Triacylglycerol (18:0/18:1(9Z)/18:1(9Z)) [cytosol] + 0.0012534 Triacylglycerol (18:0/18:1(9Z)/18:3(5Z,9Z,12Z)) [cytosol] + 0.0012562 Triacylglycerol (18:0/18:1(9Z)/18:4(5Z,9Z,12Z,15Z)) [cytosol] + 0.0012884 Triacylglycerol (18:1(11Z)/18:1(11Z)/16:0) [cytosol] + 0.0012477 Triacylglycerol (18:1(11Z)/18:1(11Z)/18:0) [cytosol] + 0.0012505 Triacylglycerol (18:1(11Z)/18:1(11Z)/18:1(11Z)) [cytosol] + 0.0012505 Triacylglycerol (18:1(11Z)/18:1(11Z)/18:1(9Z)) [cytosol] + 0.0012562 Triacylglycerol (18:1(11Z)/18:1(11Z)/18:3(5Z,9Z,12Z)) [cytosol] + 0.0012591 Triacylglycerol (18:1(11Z)/18:1(11Z)/18:4(5Z,9Z,12Z,15Z)) [cytosol] + 0.0012884 Triacylglycerol (18:1(11Z)/18:1(9Z)/16:0) [cytosol] + 0.0012477 Triacylglycerol (18:1(11Z)/18:1(9Z)/18:0) [cytosol] + 0.0012505 Triacylglycerol (18:1(11Z)/18:1(9Z)/18:1(11Z)) [cytosol] + 0.0012505 Triacylglycerol (18:1(11Z)/18:1(9Z)/18:1(9Z)) [cytosol] + 0.0012562 Triacylglycerol (18:1(11Z)/18:1(9Z)/18:3(5Z,9Z,12Z)) [cytosol] + 0.0012591 Triacylglycerol (18:1(11Z)/18:1(9Z)/18:4(5Z,9Z,12Z,15Z)) [cytosol] + 0.0012884 Triacylglycerol (18:1(9Z)/18:1(11Z)/16:0) [cytosol] + 0.0012477 Triacylglycerol (18:1(9Z)/18:1(11Z)/18:0) [cytosol] + 0.0012505 Triacylglycerol (18:1(9Z)/18:1(11Z)/18:1(11Z)) [cytosol] + 0.0012505 Triacylglycerol (18:1(9Z)/18:1(11Z)/18:1(9Z)) [cytosol] + 0.0012562 Triacylglycerol (18:1(9Z)/18:1(11Z)/18:3(5Z,9Z,12Z)) [cytosol] + 0.0012591 Triacylglycerol (18:1(9Z)/18:1(11Z)/18:4(5Z,9Z,12Z,15Z)) [cytosol] + 0.0012884 Triacylglycerol (18:1(9Z)/18:1(9Z)/16:0) [cytosol] + 0.0012477 Triacylglycerol (18:1(9Z)/18:1(9Z)/18:0) [cytosol] + 0.0012505 Triacylglycerol (18:1(9Z)/18:1(9Z)/18:1(11Z)) [cytosol] + 0.0012505 Triacylglycerol (18:1(9Z)/18:1(9Z)/18:1(9Z)) [cytosol] + 0.0012562 Triacylglycerol (18:1(9Z)/18:1(9Z)/18:3(5Z,9Z,12Z)) [cytosol] + 0.0012591 Triacylglycerol (18:1(9Z)/18:1(9Z)/18:4(5Z,9Z,12Z,15Z)) [cytosol] + 0.000223 Thiamine monophosphate [cytosol] + 0.034524 L-Threonyl-tRNA(Thr) [cytosol] + 0.0015915 L-Tryptophanyl-tRNA(Trp) [cytosol] + 0.0015915 L-Tyrosyl-tRNA(Tyr) [cytosol] + 0.058616 UTP [cytosol] + 0.064274 L-Valyl-tRNA(Val) [cytosol] + 2.7679e-06 Violaxanthin [thylakoid Lumen] + 2.3725e-06 Zeaxanthin [thylakoid Lumen] => 92.4 ADP [cytosol] + 92.4 H+ [cytosol] + 92.4 Phosphate [cytosol] + 0.27926 tRNA(Ala) [cytosol] + 0.093656 tRNA(Arg) [cytosol] + 0.069538 tRNA(Asn) [cytosol] + 0.069538 tRNA(Asp) [cytosol] + 0.012243 tRNA(Cys) [cytosol] + 0.09182 tRNA(Gln) [cytosol] + 0.09182 tRNA(Glu) [cytosol] + 0.11386 tRNA(Gly) [cytosol] + 0.012732 tRNA(His) [cytosol] + 0.037952 tRNA(Ile) [cytosol] + 0.093044 tRNA(Leu) [cytosol] + 0.030607 tRNA(Lys) [cytosol] + 0.012732 tRNA(Met) [cytosol] + 0.040034 tRNA(Phe) [cytosol] + 0.051909 tRNA(Pro) [cytosol] + 0.020813 tRNA(Ser) [cytosol] + 0.034524 tRNA(Thr) [cytosol] + 0.0015915 tRNA(Trp) [cytosol] + 0.0015915 tRNA(Tyr) [cytosol] + 0.064274 tRNA(Val) [cytosol]

56. cysteine---tRNA ligase (CYSTL)
   ATP + L-Cysteine + tRNA(Cys) => AMP + L-Cysteinyl-tRNA(Cys) + H+ + Diphosphate  (cytosol)

57. Cysteine-tRNA aminoacylhydrolase (CYSTAH)
   L-Cysteinyl-tRNA(Cys) + H2O => L-Cysteine + tRNA(Cys)  (cytosol)

58. 4'-Phosphopantothenate:L-cysteine ligase (PPCL)
   D-4'-Phosphopantothenate + ATP + L-Cysteine => N-((R)-4-Phosphopantothenoyl)-L-cysteine + AMP + H+ + Diphosphate  (cytosol)

59. L-cysteine carboxy-lyase (CYSCL)
   N-((R)-4-Phosphopantothenoyl)-L-cysteine + H+ => CO2 + Pantetheine 4'-phosphate  (cytosol)

60. 4'-Phosphopantothenate:L-cysteine ligase (CTP) (PPCL_CTP)
   D-4'-Phosphopantothenate + CTP + L-Cysteine => N-((R)-4-Phosphopantothenoyl)-L-cysteine + CMP + H+ + Diphosphate  (cytosol)

61. glutamine---tRNA ligase (GLNTL)
   ATP + L-Glutamine + tRNA(Gln) => AMP + L-Glutaminyl-tRNA(Gln) + H+ + Diphosphate  (cytosol)

62. glutamine-tRNA aminoacylhydrolase (GLNTAH)
   L-Glutaminyl-tRNA(Gln) + H2O => L-Glutamine + tRNA(Gln)  (cytosol)

63. deamido-NAD+:L-glutamine amido-ligase (AMP-forming) (DNGAL)
   ATP + Deamino-NAD+ + L-Glutamine + H2O => AMP + L-Glutamate + H+ + NAD+ + Diphosphate  (cytosol)

64. glutamate---tRNA ligase (GLUTL)
   ATP + L-Glutamate + tRNA(Glu) => AMP + L-Glutamyl-tRNA(Glu) + H+ + Diphosphate  (cytosol)

65. glutamate-tRNA aminoacylhydrolase (GLUTAH)
   L-Glutamyl-tRNA(Glu) + H2O => L-Glutamate + tRNA(Glu)  (cytosol)

66. methionine-oxoglutarate transaminase (MOTA)
   2-Keto-4-methylthiobutyric acid + L-Glutamate => 2-Oxoglutarate + L-Methionine  (cytosol)

67. isocitrate dehydrogenase (NADP) (ICDH)
   Isocitrate + NADP+ <=> 2-Oxoglutarate + CO2 + NADPH  (cytosol)

68. L-Phenylalanine:2-oxoglutarate aminotransferase (POAT)
   L-Glutamate + Phenylpyruvate <=> 2-Oxoglutarate + L-Phenylalanine  (cytosol)

69. methionine adenosyltransferase (MAT)
   ATP + H2O + L-Methionine => S-Adenosyl-L-methionine + Phosphate + Diphosphate  (cytosol)

70. S-adenosyl-L-methionine carboxy-lyase (AMCL)
   S-Adenosyl-L-methionine + H+ => S-Adenosylmethioninamine + CO2  (cytosol)

71. 5-amino-1-(5-phospho-D-ribosyl)imidazole formate-lyase (decarboxylating) (AMPMPFL)
   5-amino-1-(5-phospho-D-ribosyl)imidazole + S-Adenosyl-L-methionine => 4-Amino-2-methyl-5-phosphomethylpyrimidine + Carbon monoxide + 5'-Deoxyadenosine + Formate + H+ + L-Methionine  (cytosol)

72. ATP:4-amino-2-methyl-5-phosphomethylpyrimidine phosphotransferase (AMPMPPT)
   4-Amino-2-methyl-5-phosphomethylpyrimidine + ATP => ADP + 2-Methyl-4-amino-5-hydroxymethylpyrimidine diphosphate  (cytosol)

73. 2-Methyl-4-amino-5-hydroxymethylpyrimidine diphosphate 2-methyl-4-aminopyrimidine-5-methenyltransferase (AMPMPPMT)
   2-Methyl-4-amino-5-hydroxymethylpyrimidine diphosphate + 2-(2-Carboxy-4-methylthiazol-5-yl)ethyl phosphate + 2 H+ => CO2 + Diphosphate + Thiamine monophosphate  (cytosol)

74. methionine---tRNA ligase (METTL)
   ATP + L-Methionine + tRNA(Met) => AMP + H+ + L-Methionyl-tRNA (Met) + Diphosphate  (cytosol)

75. Methionine-tRNA aminoacylhydrolase (METTAH)
   H2O + L-Methionyl-tRNA (Met) => L-Methionine + tRNA(Met)  (cytosol)

76. methionyl-tRNA formyltransferase (METTF)
   10-Formyltetrahydrofolate + L-Methionyl-tRNA (Met) => N-Formylmethionyl-tRNA + H+ + 5,6,7,8-Tetrahydrofolate  (cytosol)

77. phosphoribosylglycinamide formyltransferase, cytosol (FPGFT)
   10-Formyltetrahydrofolate + N1-(5-Phospho-D-ribosyl)glycinamide <=> N2-Formyl-N1-(5-phospho-D-ribosyl)glycinamide + H+ + 5,6,7,8-Tetrahydrofolate  (cytosol)

78. hydrogen-carbonate:L-glutamine amido-ligase (HCGAL)
   2 ATP + L-Glutamine + H2O + Bicarbonate => 2 ADP + Carbamoyl phosphate + L-Glutamate + 2 H+ + Phosphate  (cytosol)

79. imizadole glycerol phosphate synthase, cytosol (IMGPS)
   L-Glutamine + 5-[(5-phospho-1-deoxyribulos-1-ylamino)methylideneamino]-1-(5-phosphoribosyl)imidazole-4-carboxamide => 5-Amino-1-(5-Phospho-D-ribosyl)imidazole-4-carboxamide + D-erythro-1-(Imidazol-4-yl)glycerol 3-phosphate + L-Glutamate + H+  (cytosol)

80. imidazoleglycerol-phosphate dehydratase, cytosol (IGPD)
   D-erythro-1-(Imidazol-4-yl)glycerol 3-phosphate => H2O + 3-(Imidazol-4-yl)-2-oxopropyl phosphate  (cytosol)

81. 5-phosphoribosylamine:diphosphate phospho-alpha-D-ribosyltransferase (glutamate-amidating) (PRDPAR)
   L-Glutamine + H2O + 5-Phospho-alpha-D-ribose 1-diphosphate => L-Glutamate + Diphosphate + 5-Phospho-beta-D-ribosylamine  (cytosol)

82. UTP:L-glutamine amido-ligase (ADP-forming) (UTGAL)
   ATP + L-Glutamine + H2O + UTP => ADP + CTP + L-Glutamate + 2 H+ + Phosphate  (cytosol)

83. CTP phosphohydrolase (CTPH)
   CTP + H2O => CDP + H+ + Phosphate  (cytosol)

84. ATP:CDP phosphotransferase (ATCD)
   ATP + CDP => ADP + CTP  (cytosol)

85. 2'-Deoxycytidine diphosphate:oxidized-thioredoxin 2'-oxidoreductase (DCDT)
   CDP + Reduced thioredoxin => dCDP + H2O + Oxidized thioredoxin  (cytosol)

86. ATP:dCDP phosphotransferase (ATDCD)
   ATP + dCDP => ADP + dCTP  (cytosol)

87. thioredoxin-disulfide reductase, cytosol (TDSR)
   H+ + NADPH + Oxidized thioredoxin => NADP+ + Reduced thioredoxin  (cytosol)

88. 2'-Deoxyadenosine 5'-diphosphate:oxidized-thioredoxin 2'-oxidoreductase (DAOTO)
   ADP + Reduced thioredoxin => dADP + H2O + Oxidized thioredoxin  (cytosol)

89. nucleoside-diphosphate kinase (NDPK)
   ATP + dADP => ADP + dATP  (cytosol)

90. 2'-Deoxyguanosine 5'-diphosphate:oxidized-thioredoxin 2'-oxidoreductase (DGOTO)
   GDP + Reduced thioredoxin => dGDP + H2O + Oxidized thioredoxin  (cytosol)

91. ATP:dGDP phosphotransferase (ATDGD)
   ATP + dGDP => ADP + dGTP  (cytosol)

92. 2'-Deoxyguanosine 5'-triphosphate diphosphohydrolase (DGTD)
   dGTP + H2O => dGMP + H+ + Diphosphate  (cytosol)

93. ATP:dGMP phosphotransferase (ATDGM)
   ATP + dGMP => ADP + dGDP  (cytosol)

94. 2'-Deoxyguanosine 5'-monophosphate phosphohydrolase (DMPH)
   dGMP + H2O <=> Deoxyguanosine + Phosphate  (cytosol)

95. ATP:deoxynucleoside 5'-phosphotransferase (DGSNPT)
   ATP + Deoxyguanosine => ADP + dGMP + H+  (cytosol)

96. 2'-Deoxyuridine 5'-diphosphate:oxidized-thioredoxin 2'-oxidoreductase (DUDT)
   Reduced thioredoxin + UDP => dUDP + H2O + Oxidized thioredoxin  (cytosol)

97. ATP:dUDP phosphotransferase (ATDUD)
   ATP + dUDP => ADP + dUTP  (cytosol)

98. dUTP nucleotidohydrolase (DUTNH)
   dUTP + H2O => dUMP + H+ + Diphosphate  (cytosol)

99. 5,10-Methylenetetrahydrofolate:dUMP C-methyltransferase (MDUMT)
   dUMP + 5,10-Methylenetetrahydrofolate <=> 7,8-Dihydrofolate + dTMP  (cytosol)

100. Dihydrofolate reductase (NADP+) (DHFRi)
   7,8-Dihydrofolate + H+ + NADPH => NADP+ + 5,6,7,8-Tetrahydrofolate  (cytosol)

101. ATP:dTMP phosphotransferase (ATDTM)
   ATP + dTMP => ADP + dTDP  (cytosol)

102. ATP:dTDP phosphotransferase (ATDTD)
   ATP + dTDP => ADP + dTTP  (cytosol)

103. dTTP nucleotidohydrolase (DTNH)
   dTTP + H2O => dTDP + H+ + Phosphate  (cytosol)

104. Thymidylate 5'-phosphohydrolase (TPH)
   dTMP + H2O => Phosphate + Thymidine  (cytosol)

105. glycine---tRNA ligase (GLYTL)
   ATP + Glycine + tRNA(Gly) => AMP + Glycyl-tRNA(Gly) + H+ + Diphosphate  (cytosol)

106. glycine-tRNA aminoacylhydrolase (GLYTAH)
   Glycyl-tRNA(Gly) + H2O => Glycine + tRNA(Gly)  (cytosol)

107. histidine---tRNA ligase (HISTL)
   ATP + L-Histidine + tRNA(His) => AMP + H+ + L-Histidyl-tRNA(His) + Diphosphate  (cytosol)

108. Histidine-tRNA aminoacylhydrolase (HISTAH)
   H2O + L-Histidyl-tRNA(His) => L-Histidine + tRNA(His)  (cytosol)

109. L-histidine:beta-alanine ligase (ADP-forming) (HAL)
   beta-Alanine + ATP + L-Histidine => ADP + L-Carnosine + H+ + Phosphate  (cytosol)

110. isoleucine---tRNA ligase (ILETL)
   ATP + L-Isoleucine + tRNA(Ile) => AMP + H+ + L-Isoleucyl-tRNA(Ile) + Diphosphate  (cytosol)

111. isoleucine-tRNA aminoacylhydrolase (ILETAH)
   H2O + L-Isoleucyl-tRNA(Ile) => L-Isoleucine + tRNA(Ile)  (cytosol)

112. leucine---tRNA ligase (LEUTL)
   ATP + L-Leucine + tRNA(Leu) => AMP + H+ + L-Leucyl-tRNA(Leu) + Diphosphate  (cytosol)

113. leucine-tRNA aminoacylhydrolase (LEUTAH)
   H2O + L-Leucyl-tRNA(Leu) => L-Leucine + tRNA(Leu)  (cytosol)

114. lysine---tRNA ligase (LYSTL)
   ATP + L-Lysine + tRNA(Lys) => AMP + H+ + L-Lysine-tRNA (Lys) + Diphosphate  (cytosol)

115. Lysine-tRNA aminoacylhydrolase (LYSTAH)
   H2O + L-Lysine-tRNA (Lys) => L-Lysine + tRNA(Lys)  (cytosol)

116. proline---tRNA ligase (PROTL)
   ATP + L-Proline + tRNA(Pro) => AMP + H+ + Diphosphate + L-Prolyl-tRNA(Pro)  (cytosol)

117. proline-tRNA aminoacylhydrolase (PROTAH)
   H2O + L-Prolyl-tRNA(Pro) => L-Proline + tRNA(Pro)  (cytosol)

118. serine---tRNA ligase (SERTL)
   ATP + L-Serine + tRNA(Ser) => AMP + H+ + Diphosphate + L-Seryl-tRNA(Ser)  (cytosol)

119. serine-tRNA aminoacylhydrolase (SERTAH)
   H2O + L-Seryl-tRNA(Ser) => L-Serine + tRNA(Ser)  (cytosol)

120. serine---pyruvate transaminase (SPTA)
   Pyruvate + L-Serine <=> L-Alanine + Hydroxypyruvate  (cytosol)

121. D-Glycerate:NADP+ 2-oxidoreductase (GLYCOR_nadp)
   (R)-Glycerate + NADP+ <=> H+ + Hydroxypyruvate + NADPH  (cytosol)

122. Glycerate dehydrogenase (GLYDH)
   H+ + Hydroxypyruvate + NADH => (R)-Glycerate + NAD+  (cytosol)

123. glyceraldehyde oxidoreductase (NAD) (GLYALDOR)
   (R)-Glycerate + 2 H+ + NADH <=> D-Glyceraldehyde + H2O + NAD+  (cytosol)

124. threonine---tRNA ligase (THRTL)
   ATP + L-Threonine + tRNA(Thr) => AMP + H+ + Diphosphate + L-Threonyl-tRNA(Thr)  (cytosol)

125. threonine-tRNA aminoacylhydrolase (THRTAH)
   H2O + L-Threonyl-tRNA(Thr) => L-Threonine + tRNA(Thr)  (cytosol)

126. tryptophan---tRNA ligase (TRPTL)
   ATP + tRNA(Trp) + L-Tryptophan => AMP + H+ + Diphosphate + L-Tryptophanyl-tRNA(Trp)  (cytosol)

127. tryptophan-tRNA aminoacylhydrolase (TRPTAH)
   H2O + L-Tryptophanyl-tRNA(Trp) => tRNA(Trp) + L-Tryptophan  (cytosol)

128. L-tryptophan:oxygen 2,3-oxidoreductase (decyclizing) (TRP23OR)
   O2 + L-Tryptophan => L-Formylkynurenine  (cytosol)

129. tyrosine---tRNA ligase (TYRTL)
   ATP + tRNA(Tyr) + L-Tyrosine => AMP + H+ + Diphosphate + L-Tyrosyl-tRNA(Tyr)  (cytosol)

130. tyrosine-tRNA aminoacylhydrolase (TYRTAAH)
   H2O + L-Tyrosyl-tRNA(Tyr) => tRNA(Tyr) + L-Tyrosine  (cytosol)

131. valine---tRNA ligase (VALTL)
   ATP + tRNA(Val) + L-Valine => AMP + H+ + Diphosphate + L-Valyl-tRNA(Val)  (cytosol)

132. Valine-tRNA aminoacylhydrolase (VALTAH)
   H2O + L-Valyl-tRNA(Val) => tRNA(Val) + L-Valine  (cytosol)

133. Phenylalanine-tRNA aminoacylhydrolase (PHETAH)
   H2O + L-Phenylalanyl-tRNA(Phe) => L-Phenylalanine + tRNA(Phe)  (cytosol)

134. L-aspartate oxidase (ASPO)
   L-Aspartate + H2O + O2 => Hydrogen peroxide + Ammonium + Oxaloacetate  (cytosol)

135. Pyruvate carboxylase (PCr)
   ATP + Bicarbonate + Pyruvate => ADP + H+ + Oxaloacetate + Phosphate  (cytosol)

136. threonine ammonia-lyase (D-serine) (THRAL2)
   D-Serine <=> Ammonium + Pyruvate  (cytosol)

137. ATP:GMP phosphotransferase (AGPT)
   ATP + GMP => ADP + GDP  (cytosol)

138. XMP-5'-nucleotidase (X5NT)
   H2O + Xanthosine 5'-phosphate => Phosphate + Xanthosine  (cytosol)

139. Xanthosine ribohydrolase (XTSNRH)
   H2O + Xanthosine => D-Ribose + Xanthine  (cytosol)

140. Acetyl-CoA:acetyl-CoA C-acetyltransferase (ACACT1)
   Acetoacetyl-CoA + CoA <=> 2 Acetyl-CoA  (glyoxysome)

141. Octanoyl-CoA:acetyl-CoA C-acyltransferase (ACACT4)
   3-Oxodecanoyl-CoA + CoA <=> Acetyl-CoA + Octanoyl-CoA (n-C8:0CoA)  (glyoxysome)

142. Decanoyl-CoA:acetyl-CoA C-acyltransferase (ACACT5)
   3-Oxododecanoyl-CoA + CoA <=> Acetyl-CoA + Decanoyl-CoA (n-C10:0CoA)  (glyoxysome)

143. Lauroyl-CoA:acetyl-CoA C-acyltransferase (ACACT6)
   3-Oxotetradecanoyl-CoA + CoA <=> Acetyl-CoA + Dodecanoyl-CoA (n-C12:0CoA)  (glyoxysome)

144. myristoyl-CoA:acetylCoA C-myristoyltransferase (ACACT7)
   3-Oxohexadecanoyl-CoA + CoA <=> Acetyl-CoA + Tetradecanoyl-CoA (n-C14:0CoA)  (glyoxysome)

145. citrate synthase, glyoxysomal (CSx)
   Acetyl-CoA + H2O + Oxaloacetate => Citrate + CoA + H+  (glyoxysome)

146. malate synthase, glyoxysomal (MALSx)
   Acetyl-CoA + Glyoxylate + H2O => CoA + H+ + L-Malate  (glyoxysome)

147. malate dehydrogenase (NAD) (MDHx)
   H+ + NADH + Oxaloacetate <=> L-Malate + NAD+  (glyoxysome)

148. Acylphosphatase (ACP)
   3-Phospho-D-glyceroyl phosphate + H2O => 3-Phospho-D-glycerate + H+ + Phosphate  (cytosol)

149. CoA:apo-[acyl-carrier-protein] pantetheinephosphotransferase, mitochondria (ACPS1m)
   Apo-[acyl-carrier-protein] + CoA <=> acyl carrier protein + Adenosine 3',5'-bisphosphate  (mitochondria)

150. acireductone synthase, phosphate forming (ACRSP)
   2-Hydroxy-3-keto-5-methylthiopentenyl-1-phosphate + H2O => 1,2-Dihydroxy-5-(methylthio)pent-1-en-3-one + Phosphate  (cytosol)

151. acireductone dioxygenase, CO forming (ACDO_co)
   1,2-Dihydroxy-5-(methylthio)pent-1-en-3-one + O2 => 3-(Methylthio)propionic acid + Carbon monoxide + Formate + H+  (cytosol)

152. ATP:dephospho-CoA 3'-phosphotransferase (ADCPT)
   ATP + Dephospho-CoA => ADP + CoA + H+  (cytosol)

153. adenylate cyclase (ADEC)
   ATP => cAMP + Diphosphate  (cytosol)

154. adenosine 3',5'-phosphate 5'-nucleotidohydrolase (APN)
   cAMP + H2O => AMP + H+  (cytosol)

155. adenosine kinase, mitochondria (ADNKm)
   Adenosine + ATP => ADP + AMP + H+  (mitochondria)

156. ADP-apyrase (ADPA)
   ADP + H2O => AMP + H+ + Phosphate  (cytosol)

157. adenosylhomocysteinase (ADSH)
   S-Adenosyl-L-homocysteine + H2O <=> Adenosine + L-Homocysteine  (cytosol)

158. adenosine deaminase (ADNDA)
   Adenosine + H2O + H+ => Inosine + Ammonium  (cytosol)

159. adenosine kinase (ADNK)
   Adenosine + ATP => ADP + AMP + H+  (cytosol)

160. Adenosine ribohydrolase (ADRH)
   Adenosine + H2O => Adenine + D-Ribose  (cytosol)

161. ATP:GMP phosphotransferase (AGPTf)
   ATP + GMP => ADP + GDP  (flagellum)

162. Alanine-tRNA aminoacylhydrolase (ALATAH)
   L-Alanyl-tRNA(Ala) + H2O => L-Alanine + tRNA(Ala)  (cytosol)

163. alcohol dehydrogenase (ethanol, NADP) (ALCDH_nadp_i)
   Acetaldehyde + H+ + NADPH => Ethanol + NADP+  (cytosol)

164. alcohol dehydrogenase (ethanol: NAD) (ALCDHi)
   Acetaldehyde + H+ + NADH => Ethanol + NAD+  (cytosol)

165. alcohol dehydrogenase (ethanol: NAD), mitochondrial (ALCDHmi)
   Acetaldehyde + H+ + NADH => Ethanol + NAD+  (mitochondria)

166. aldehyde dehydrogenase (acetaldehyde, NAD) (ALDDH)
   Acetaldehyde + H2O + NAD+ => Acetate + 2 H+ + NADH  (cytosol)

167. aldehyde dehydrogenase (acetaldehyde, NAD), mitochondrial (ALDDHm)
   Acetaldehyde + H2O + NAD+ => Acetate + 2 H+ + NADH  (mitochondria)

168. aldehyde dehydrogenase (NAD+), Imidazole-4-acetate forming (ALDH_im4ac)
   H2O + Imidazole-4-acetaldehyde + NAD+ => 2 H+ + Imidazole-4-acetate + NADH  (cytosol)

169. allophanate hydrolase (ALPH)
   Allophanate + H2O + 3 H+ => 2 CO2 + 2 Ammonium  (cytosol)

170. ATP:D-mannose 6-phosphotransferase (AM6PT)
   ATP + D-Mannose => ADP + H+ + D-Mannose 6-phosphate  (cytosol)

171. D-Mannose 6-phosphate 1,6-phosphomutase (MPPM)
   D-Mannose 6-phosphate <=> D-mannose 1-phosphate  (cytosol)

172. GTP:alpha-D-mannose-1-phosphate guanylyltransferase (GAMPG)
   GTP + H+ + D-mannose 1-phosphate => GDP-D-mannose + Diphosphate  (cytosol)

173. GDP-mannose 3,5-epimerase (GDPMANNE1)
   GDP-D-mannose <=> GDP-L-galactose  (cytosol)

174. GDP-mannose 3,5-epimerase (GDPMANNE3)
   GDP-L-gulose <=> GDP-L-galactose  (cytosol)

175. GDP-mannose 3,5-epimerase (GDPMANNE2)
   GDP-D-mannose <=> GDP-L-gulose  (cytosol)

176. acetamidase (AMID)
   acetamide + H2O => Acetate + H+ + Ammonium  (cytosol)

177. ATP:1D-myo-inositol-1,4,5-trisphosphate 6-phosphotransferase, nucleus (AMITPn)
   ATP + 1D-myo-Inositol 1,4,5-trisphosphate => ADP + H+ + 1D-myo-Inositol 1,4,5,6-tetrakisphosphate  (nucleus)

178. AMP-5'-nucleotidase (AMP5N)
   AMP + H2O => Adenosine + Phosphate  (cytosol)

179. AMP deaminase (AMPD)
   AMP + H2O + H+ => IMP + Ammonium  (cytosol)

180. ATP:NAD+ 2'-phosphotransferase (AN2PT)
   ATP + NAD+ => ADP + H+ + NADP+  (cytosol)

181. ATP:nicotinamide-nucleotide adenylyltransferase, nucleus (ANNAn)
   ATP + H+ + Nicotinate D-ribonucleotide <=> Deamino-NAD+ + Diphosphate  (nucleus)

182. ATP:pantothenate 4'-phosphotransferase (APPT)
   ATP + (R)-Pantothenate => D-4'-Phosphopantothenate + ADP + H+  (cytosol)

183. arginine decarboxylase, mitochondrial (ARDC)
   L-Arginine + H+ => Agmatine + CO2  (mitochondria)

184. ADP-ribose diphosphatase (ARDP)
   ADPribose + H2O => AMP + 2 H+ + alpha-D-Ribose 5-phosphate  (cytosol)

185. ribose-phosphate diphosphokinase (R5PDP)
   ATP + alpha-D-Ribose 5-phosphate => AMP + H+ + 5-Phospho-alpha-D-ribose 1-diphosphate  (cytosol)

186. 1-(5-phospho-D-ribosyl)-ATP:diphosphate phospho-alpha-D-ribosyl-transferase (ADPART)
   ATP + 5-Phospho-alpha-D-ribose 1-diphosphate => Diphosphate + 1-(5-Phosphoribosyl)-ATP  (cytosol)

187. phosphoribosyl-ATP diphosphatase, cytosol (PRADP)
   H2O + 1-(5-Phosphoribosyl)-ATP => H+ + Diphosphate + 1-(5-Phosphoribosyl)-AMP  (cytosol)

188. phosphoribosyl-AMP cyclohydrolase, cytosol (PRACH)
   H2O + 1-(5-Phosphoribosyl)-AMP => 1-(5-Phosphoribosyl)-5-[(5-phosphoribosylamino)methylideneamino]imidazole-4-carboxamide  (cytosol)

189. 1-(5-phosphoribosyl)-5-[(5-phosphoribosylamino)methylideneamino]imidazole-4-carboxamide isomerase, cytosol (PRICI)
   1-(5-Phosphoribosyl)-5-[(5-phosphoribosylamino)methylideneamino]imidazole-4-carboxamide => 5-[(5-phospho-1-deoxyribulos-1-ylamino)methylideneamino]-1-(5-phosphoribosyl)imidazole-4-carboxamide  (cytosol)

190. orotate phosphoribosyltransferase (ORPRT)
   Orotidine 5'-phosphate + Diphosphate <=> Orotate + 5-Phospho-alpha-D-ribose 1-diphosphate  (cytosol)

191. dihydroorotate oxidase (DHRO)
   (S)-Dihydroorotate + O2 <=> Hydrogen peroxide + Orotate  (cytosol)

192. uracil phosphoribosyltransferase (UPRT)
   Diphosphate + UMP <=> 5-Phospho-alpha-D-ribose 1-diphosphate + Uracil  (cytosol)

193. dihydropyrimidine dehydrogenase (NADP+) (DHDH)
   5,6-dihydrouracil + NADP+ <=> H+ + NADPH + Uracil  (cytosol)

194. L-arogenate:2-oxaloacetate aminotransferase (AROAT2h)
   L-Aspartate + Prephenate => L-Arogenate + H+ + Oxaloacetate  (chloroplast)

195. L-arogenate hydro-lyase (decarboxylating; L-phenylalanine-forming) (AROHLh)
   L-Arogenate + 2 H+ => CO2 + H2O + L-Phenylalanine  (chloroplast)

196. L-arogenate:NADP+ oxidoreductase (AROORh)
   L-Arogenate + H+ + NADP+ => CO2 + NADPH + L-Tyrosine  (chloroplast)

197. L-arogenate:2-oxoglutarate aminotransferase (AROATh)
   L-Glutamate + Prephenate => 2-Oxoglutarate + L-Arogenate + H+  (chloroplast)

198. asparagine---tRNA ligase (ASNTLm)
   L-Asparagine + ATP + tRNA(Asn) => AMP + L-Asparaginyl-tRNA(Asn) + H+ + Diphosphate  (mitochondria)

199. L-aspartate:oxygen oxidoreductase (ASPO2m)
   L-Aspartate + O2 => Hydrogen peroxide + H+ + Iminoaspartate  (mitochondria)

200. aspartate---tRNA ligase (ASPTLm)
   L-Aspartate + ATP + tRNA(Asp) => AMP + L-Aspartyl-tRNA(Asp) + Diphosphate  (mitochondria)

201. ATP:AMP phosphotransferase (ATAM)
   AMP + ATP => 2 ADP  (cytosol)

202. ATP:AMP phosphotransferase, flagella (ATAMf)
   AMP + ATP => 2 ADP  (flagellum)

203. ATP:AMP phosphotransferase, mitochondria (ATAMm)
   AMP + ATP => 2 ADP  (mitochondria)

204. ATP:CDP phosphotransferase, mitochondria (ATCDm)
   ATP + CDP => ADP + CTP  (mitochondria)